iJSPcarbinolicus (SophiaSantos/DesignOptimizationMicrobialCommunities): tRNA charging
Organism: an organism or community that the file does not name
20 reactions and 25 genes.
The model file names no subsystems; reactions are grouped by the subsystem or pathway that their identifiers have in BiGG, VMH, KEGG or MetaCyc, so a group may be only a fragment of its pathway.

reaction | equation | compartment | EC | gene rule | PMID
Methionyl-tRNA synthetase | ATP C10H12N5O13P3 + TRNA(Met) + met-L => AMP C10H12N5O7P + Diphosphate + L-Methionyl-tRNA (Met) | cytosol | 6.1.1.10 | Pcar_1694 | -
Methionyl-tRNA formyltransferase | 10-Formyltetrahydrofolate + L-Methionyl-tRNA (Met) => N-Formylmethionyl-tRNA + 5,6,7,8-Tetrahydrofolate | cytosol | 2.1.2.9 | Pcar_0244 or Pcar_1117 | -
Glutaminyl-tRNA synthetase | ATP C10H12N5O13P3 + gln-L + TRNA(Gln) => AMP C10H12N5O7P + Diphosphate + L-Glutaminyl-tRNA(Gln) | cytosol | 6.1.1.18 | Pcar_0101 | -
Glycyl-tRNA synthetase | TRNA(Gly) + ATP C10H12N5O13P3 + Glycine => AMP C10H12N5O7P + Diphosphate + Glycyl-tRNA(Gly) | cytosol | 6.1.1.14 | Pcar_0598 and Pcar_0599 | -
Tryptophanyl-tRNA synthetase | trp-L + ATP C10H12N5O13P3 + TRNA(Trp) => AMP C10H12N5O7P + Diphosphate + L-Tryptophanyl-tRNA(Trp) | cytosol | 6.1.1.2 | Pcar_0588 | -
Seryl-tRNA synthetase | ATP C10H12N5O13P3 + ser-L + TRNA(Ser) => AMP C10H12N5O7P + Diphosphate + L-Seryl-tRNA(Ser) | cytosol | 6.1.1.11 | Pcar_0326 | -
Prolyl-tRNA synthetase | pro-L + ATP C10H12N5O13P3 + TRNA(Pro) => AMP C10H12N5O7P + L-Prolyl-tRNA(Pro) + Diphosphate | cytosol | 6.1.1.15 | Pcar_0682 | -
Phenylalanyl-tRNA synthetase | ATP C10H12N5O13P3 + phe-L + TRNA(Phe) => AMP C10H12N5O7P + Diphosphate + L-Phenylalanyl-tRNA(Phe) | cytosol | 6.1.1.20 | Pcar_1422 and Pcar_1423 | -
Lysyl-tRNA synthetase | TRNA(Lys) + ATP C10H12N5O13P3 + lys-L => AMP C10H12N5O7P + Diphosphate + L-Lysine-tRNA (Lys) | cytosol | 6.1.1.6 | Pcar_1248 or Pcar_2490 | -
Threonyl-tRNA synthetase | TRNA(Thr) + ATP C10H12N5O13P3 + thr-L => AMP C10H12N5O7P + Diphosphate + L-Threonyl-tRNA(Thr) | cytosol | 6.1.1.3 | Pcar_1418 | -
Alanyl-tRNA synthetase | ala-L + ATP C10H12N5O13P3 + TRNA(Ala) => AMP C10H12N5O7P + Diphosphate + L-Alanyl-tRNA(Ala) | cytosol | 6.1.1.7 | Pcar_2408 | -
Arginyl-tRNA synthetase | arg-L + TRNA(Arg) + ATP C10H12N5O13P3 => AMP C10H12N5O7P + Diphosphate + L-Arginyl-tRNA(Arg) | cytosol | 6.1.1.19 | Pcar_0742 | -
Tyrosyl-tRNA synthetase | tyr-L + ATP C10H12N5O13P3 + TRNA(Tyr) => AMP C10H12N5O7P + Diphosphate + L-Tyrosyl-tRNA(Tyr) | cytosol | 6.1.1.1 | Pcar_2348 | -
Histidyl-tRNA synthetase | TRNA(His) + ATP C10H12N5O13P3 + his-L => AMP C10H12N5O7P + Diphosphate + L-Histidyl-tRNA(His) | cytosol | 6.1.1.21 | Pcar_0202 or Pcar_1041 | -
Aspartyl-tRNA synthetase | asp-L + ATP C10H12N5O13P3 + TRNA(Asp) => AMP C10H12N5O7P + Diphosphate + L-Aspartyl-tRNA(Asp) | cytosol | 6.1.1.12, 6.1.1.23 | Pcar_1040 | -
Cysteinyl-tRNA synthetase | cys-L + ATP C10H12N5O13P3 + TRNA(Cys) => AMP C10H12N5O7P + Diphosphate + L-Cysteinyl-tRNA(Cys) | cytosol | 6.1.1.15, 6.1.1.16 | Pcar_0100 | -
Asparaginyl-tRNA synthetase | asn-L + ATP C10H12N5O13P3 + TRNA Asn C10H17O10PR2 => AMP C10H12N5O7P + Diphosphate + L-Asparaginyl-tRNA(Asn) | cytosol | 6.1.1.22 | Pcar_0586 | -
Valyl-tRNA synthetase | TRNA(Val) + val-L + ATP C10H12N5O13P3 => AMP C10H12N5O7P + Diphosphate + L-Valyl-tRNA(Val) | cytosol | 6.1.1.9 | Pcar_2315 | -
Isoleucyl-tRNA synthetase | TRNA(Ile) + ATP C10H12N5O13P3 + ile-L => AMP C10H12N5O7P + Diphosphate + L-Isoleucyl-tRNA(Ile) | cytosol | 6.1.1.5 | Pcar_2455 | -
Leucyl-tRNA synthetase | TRNA(Leu) + ATP C10H12N5O13P3 + leu-L => AMP C10H12N5O7P + Diphosphate + L-Leucyl-tRNA(Leu) | cytosol | 6.1.1.4 | Pcar_1413 | -

Genes: Pcar_1694, Pcar_0101, Pcar_0598, Pcar_0599, Pcar_0588, Pcar_0326, Pcar_0682, Pcar_1422, Pcar_1423, Pcar_1248, Pcar_2490, Pcar_1418, Pcar_2408, Pcar_0742, Pcar_2348, Pcar_0202, Pcar_1041, Pcar_0244, Pcar_1117, Pcar_1040, Pcar_0100, Pcar_0586, Pcar_2315, Pcar_2455, Pcar_1413